De Novo Triacylglycerol Biosynthesis TG(14:0/18:1(9Z)/24:1(15Z)) (SMP0088118, PW089137)

Organism: Rattus norvegicus
Category: Metabolic

Reactions and transport:
1. NADH + Dihydroxyacetone phosphate + Hydrogen Ion => NAD + Glycerol 3-phosphate; catalysed by Glycerol-3-phosphate dehydrogenase [NAD(+)], cytoplasmic (Gpd1l)
2. Tetradecanoyl-CoA + Glycerol 3-phosphate => Coenzyme A + LPA(14:0/0:0); catalysed by Glycerol-3-phosphate acyltransferase 2, mitochondrial (Gpat2)
3. Transport: LPA(14:0/0:0) [Mitochondrial Outer Membrane] => LPA(14:0/0:0) [Endoplasmic Reticulum Membrane]
4. Oleoyl-CoA + LPA(14:0/0:0) => Coenzyme A + PA(14:0/18:1(9Z)); catalysed by 1-acylglycerol-3-phosphate O-acyltransferase 1
5. Water + PA(14:0/18:1(9Z)) => DG(14:0/18:1(9Z)/0:0) + Phosphate; catalysed by Lipin 2
6. Nervonoyl-CoA + DG(14:0/18:1(9Z)/0:0) => Coenzyme A + TG(14:0/18:1(9Z)/24:1(15Z)); catalysed by Diacylglycerol O-acyltransferase (Dgat1)

Linked pathways:
Glycolysis via Dihydroxyacetone phosphate

Proteins:
Glycerol-3-phosphate dehydrogenase [NAD(+)] (Gpd1l, D3ZAP9); Glycerol-3-phosphate acyltransferase 2, mitochondrial (Gpat2, D3ZI76); 1-acylglycerol-3-phosphate O-acyltransferase 1; Lipin 2; Diacylglycerol O-acyltransferase 1 (Dgat1, Q9ERM3)

Metabolites:
Coenzyme A; DG(14:0/18:1(9Z)/0:0); Dihydroxyacetone phosphate; Glycerol 3-phosphate; Hydrogen Ion; LPA(14:0/0:0); NAD; NADH; Nervonoyl-CoA; Oleoyl-CoA; PA(14:0/18:1(9Z)); Phosphate; TG(14:0/18:1(9Z)/24:1(15Z)); Tetradecanoyl-CoA; Water

Summary:
A triglyceride (TG, triacylglycerol, TAG, or triacylglyceride) is an ester derived from glycerol and three fatty acids. Triglycerides are the main constituents of body fat in humans and other animals, as well as vegetable fat. They are also present in the blood to enable the bidirectional transference of adipose fat and blood glucose from the liver, and are a major component of human skin oils (Wikipedia). De novo biosynthesis of triglycerides is also known as the phosphatidic acid pathway, and it is mainly associated with the liver and adipose tissue. All membrane-localized enzymes are coloured dark green in the image. First, dihydroxyacetone phosphate (or glycerone phosphate) from glycolysis is used by the cytosolic enzyme glycerol-3-phosphate dehydrogenase [NAD(+)] to synthesize sn-glycerol 3-phosphate. Second, the mitochondrial outer membrane enzyme glycerol-3-phosphate acyltransferase esterifies an acyl-group to the sn-1 position of sn-glycerol 3-phosphate to form 1-acyl-sn-glycerol 3-phosphate (lysophosphatidic acid or LPA). The next three steps are localized to the endoplasmic reticulum membrane. The enzyme 1-acyl-sn-glycerol-3-phosphate acyltransferase converts LPA into phosphatidic acid (1,2-diacyl-sn-glycerol 3-phosphate) by esterifying an acyl-group to the sn-2 position of the glycerol backbone. Next, magnesium-dependent phosphatidate phosphatase catalyzes the conversion of phosphatidic acid into diacylglycerol. Last, the enzyme diacylglycerol O-acyltransferase synthesizes triacylglycerol from diacylglycerol and a fatty acyl-CoA.